filtered-Reactions.tbl (DriesClose/Validation-PaRMMoSaHN): pyruvate fermentation to butanol I
Organism: an organism or community that the file does not name
32 reactions and 10 genes.

1. Acetyl-CoA:acetyl-CoA C-acetyltransferase, EC 2.3.1.16, 2.3.1.9
   2 Acetyl-CoA ⇌ CoA + Acetoacetyl-CoA  (cytosol)
   Genes: OCPOBL_18985

2. (S)-3-Hydroxybutanoyl-CoA:NAD+ oxidoreductase, EC 1.1.1.35
   NAD + (S)-3-Hydroxybutyryl-CoA ⇌ H+ + NADH + Acetoacetyl-CoA  (cytosol)
   Genes: OCPOBL_18975

3. Ethanol:NADP+ oxidoreductase, EC 1.1.1.2
   NADP + Ethanol ⇌ H+ + NADPH + Acetaldehyde  (cytosol)
   Genes: OCPOBL_02805

4. Glycerol:NADP+ oxidoreductase, EC 1.1.1.21, 1.1.1.139
   NADP + Glycerol ⇌ H+ + NADPH + D-Glyceraldehyde  (cytosol)
   Genes: OCPOBL_02805 or OCPOBL_03470

5. butanal:NAD+ oxidoreductase (CoA-acylating), EC 1.2.1.57
   NAD + CoA + Butanal ⇌ H+ + NADH + Butyryl-CoA  (cytosol)
   Genes: OCPOBL_06535 or OCPOBL_08295 or OCPOBL_15640

6. butanal:NADP+ oxidoreductase (CoA-acylating), EC 1.2.1.57
   NADP + CoA + Butanal ⇌ H+ + NADPH + Butyryl-CoA  (cytosol)
   Genes: OCPOBL_06535 or OCPOBL_08295 or OCPOBL_15640

7. butanoyl-CoA:acetyl-CoA C-butanoyltransferase, EC 2.3.1.9, 2.3.1.16
   Acetyl-CoA + Butyryl-CoA ⇌ CoA + 3-Oxohexanoyl-CoA  (cytosol)
   Genes: OCPOBL_18985

8. (S)-Hydroxyhexanoyl-CoA:NAD+ oxidoreductase, EC 1.1.1.35
   NAD + (S)-Hydroxyhexanoyl-CoA ⇌ H+ + NADH + 3-Oxohexanoyl-CoA  (cytosol)
   Genes: OCPOBL_18975

9. indole-3-ethanol:NADP+ oxidoreductase, EC 1.1.1.2
   NADP + Tryptophol ⇌ H+ + NADPH + Indoleacetaldehyde  (cytosol)
   Genes: OCPOBL_02805

10. (S)-3-Hydroxybutanoyl-CoA hydro-lyase, EC 4.2.1.150
   (S)-3-Hydroxybutyryl-CoA ⇌ H2O + Crotonyl-CoA  (cytosol)

11. (3R)-3-Hydroxybutanoyl-CoA hydro-lyase, EC 4.2.1.150
   (R)-3-Hydroxybutanoyl-CoA ⇌ H2O + Crotonyl-CoA  (cytosol)

12. rxn03874, EC 4.2.1.150
   H+ + H2O + Crotonyl-CoA ⇌ 3-Hydroxybutanoyl-CoA  (cytosol)

13. Butyryl-CoA dehydrogenase (Etf complex), EC 1.3.1.109
   2 NADH + Crotonyl-CoA + 2 Oxidizedferredoxin → 2 NAD + Butyryl-CoA + 2 Reducedferredoxin  (cytosol)
   Genes: OCPOBL_18970

14. pyruvate ferredoxin oxidoreductase, EC 1.2.7.1
   CO2 + H+ + Acetyl-CoA + 2 Reducedferredoxin ⇌ Pyruvate + CoA + 2 Oxidizedferredoxin  (cytosol)
   Genes: OCPOBL_02565 or OCPOBL_19005

15. (S)-3-Hydroxyhexadecanoyl-CoA:NAD+ oxidoreductase, EC 1.1.1.35
   NAD + (S)-3-Hydroxyhexadecanoyl-CoA ⇌ H+ + NADH + 3-Oxopalmitoyl-CoA  (cytosol)
   Genes: OCPOBL_18975

16. (S)-3-Hydroxydodecanoyl-CoA:NAD+ oxidoreductase, EC 1.1.1.35
   NAD + (S)-3-Hydroxydodecanoyl-CoA ⇌ H+ + NADH + 3-Oxododecanoyl-CoA  (cytosol)
   Genes: OCPOBL_18975

17. (S)-Hydroxydecanoyl-CoA:NAD+ oxidoreductase, EC 1.1.1.35
   NAD + (S)-Hydroxydecanoyl-CoA ⇌ H+ + NADH + 3-Oxodecanoyl-CoA  (cytosol)
   Genes: OCPOBL_18975

18. (S)-Hydroxyoctanoyl-CoA:NAD+ oxidoreductase, EC 1.1.1.35
   NAD + (S)-Hydroxyoctanoyl-CoA ⇌ H+ + NADH + 3-Oxooctanoyl-CoA  (cytosol)
   Genes: OCPOBL_18975

19. 3alpha,7alpha,24-trihydroxy-5beta-cholestanoyl-CoA:NAD+ oxidoreductase, EC 1.1.1.35
   NAD + 3alpha,7alpha,24-Trihydroxy-5beta-cholestanoyl-CoA ⇌ H+ + NADH + 3alpha,7alpha-Dihydroxy-5beta-24-oxocholestanoyl-CoA  (cytosol)
   Genes: OCPOBL_18975

20. 3alpha,7alpha,12alpha,24-tetrahydroxy-5beta-cholestanoyl-CoA:NAD+ oxidoreductase, EC 1.1.1.35
   NAD + 3alpha,7alpha,12alpha,24-Tetrahydroxy-5beta-cholestanoyl-CoA ⇌ H+ + NADH + 3alpha,7alpha,12alpha-Trihydroxy-5beta-24-oxocholestanoyl-CoA  (cytosol)
   Genes: OCPOBL_18975

21. 3alpha,7alpha,12alpha,24-tetrahydroxy-5beta-cholestanoyl-CoA:NAD+ oxidoreductase, EC 1.1.1.35
   NAD + (24R,25R)-3alpha,7alpha,12alpha,24-Tetrahydroxy-5beta-cholestan-26- oyl-CoA ⇌ H+ + NADH + 3alpha,7alpha,12alpha-Trihydroxy-5beta-24-oxocholestanoyl-CoA  (cytosol)
   Genes: OCPOBL_18975

22. 6-Hydroxyhexanoate:NADP+ oxidoreductase, EC 1.1.1.2
   NADP + 6-Hydroxyhexanoate ⇌ H+ + NADPH + 6-Oxohexanoate  (cytosol)
   Genes: OCPOBL_02805

23. (3S)-3-Hydroxyacyl-CoA:NAD+ oxidoreductase, EC 1.1.1.35
   NAD + (Hydroxymethylphenyl)succinyl-CoA ⇌ H+ + NADH + Benzoylsuccinyl-CoA  (cytosol)
   Genes: OCPOBL_18975

24. (S)-3-hydroxyacyl-CoA:NAD+ oxidoreductase, EC 1.1.1.35
   H+ + NADH + 3-Oxoadipyl-CoA → NAD + (3S)-3-Hydroxyadipyl-CoA  (cytosol)
   Genes: OCPOBL_18975

25. (3S)-3-Hydroxyacyl-CoA:NAD+ oxidoreductase, EC 1.1.1.35
   NAD + (S)-3-Hydroxyacyl-CoA ⇌ H+ + NADH + 3-Oxoacyl-CoA  (cytosol)
   Genes: OCPOBL_18975

26. (S)-3-Hydroxytetradecanoyl-CoA:NAD+ oxidoreductase, EC 1.1.1.35
   H+ + NADH + 3-Oxotetradecanoyl-CoA → NAD + (S)-3-Hydroxytetradecanoyl-CoA  (cytosol)
   Genes: OCPOBL_18975

27. rxn07680, EC 1.1.1.35
   NAD + 3-Hydroxy-OPC8-CoA ⇌ H+ + NADH + 3-Oxo-OPC8-CoA  (cytosol)
   Genes: OCPOBL_18975

28. rxn07684, EC 1.1.1.35
   NAD + 3-Hydroxy-OPC6-CoA ⇌ H+ + NADH + 3-Oxo-OPC6-CoA  (cytosol)
   Genes: OCPOBL_18975

29. rxn07688, EC 1.1.1.35
   NAD + 3-Hydroxy-OPC4-CoA ⇌ H+ + NADH + 3-Oxo-OPC4-CoA  (cytosol)
   Genes: OCPOBL_18975

30. 3-hydroxy-5-methylhex-4-enoyl-CoA:NAD+ oxidoreductase, EC 1.1.1.35
   NAD + 3-Hydroxy-5-methylhex-4-enoyl-CoA ⇌ H+ + NADH + 5-Methyl-3-oxo-4-hexenoyl-CoA  (cytosol)
   Genes: OCPOBL_18975

31. 3-hydroxyacyl-CoA dehydrogenase (3-oxooctadecanoyl-CoA), EC 1.1.1.35
   NAD + (S)-3-Hydroxyoctadecanoyl-CoA → H+ + NADH + 3-Oxostearoyl-CoA  (cytosol)
   Genes: OCPOBL_18975

32. 3-Hydroxy-2-methylpropanoate:NAD+ oxidoreductase, EC 1.1.1.35
   NAD + (2R)-3-hydroxy-2-methylpropanoate ⇌ H+ + NADH + (2S)-2-methyl-3-oxopropanoate  (cytosol)
   Genes: OCPOBL_18975

Genes: OCPOBL_18985, OCPOBL_02805, OCPOBL_03470, OCPOBL_06535, OCPOBL_08295, OCPOBL_15640, OCPOBL_18975, OCPOBL_02565, OCPOBL_19005, OCPOBL_18970